Pathway: Metabolic pathways - Limulus polyphemus (Atlantic horseshoe crab) (part 3 of 10)
KEGG pathway lpol01100
Organism: Limulus polyphemus (Atlantic horseshoe crab) (Eukaryotes > Animals > other Arthropods > Chelicerates)
Genes are placed on KEGG's reference pathway by orthology. The organism may not use every step.

Tetrahydrobiopterin biosynthesis, GTP => BH4 (module M00842, complete in this genome)
Step 5: 7,8-Dihydroneopterin 3'-triphosphate <=> 6-Pyruvoyltetrahydropterin. 7,8-Dihydroneopterin 3'-triphosphate <=> 6-Pyruvoyltetrahydropterin + Triphosphate (R04286, EC 4.2.3.12). Catalysed by 6-pyruvoyltetrahydropterin/6-carboxytetrahydropterin synthase: purple (106471179).
Step 6: 6-Pyruvoyltetrahydropterin <=> Tetrahydrobiopterin. Tetrahydrobiopterin + 2 NADP+ <=> 6-Pyruvoyltetrahydropterin + 2 NADPH + 2 H+ (R08208, EC 1.1.1.153). Catalysed by sepiapterin reductase: 106471849.

Pyrimidine deoxyribonucleotide biosynthesis, UDP => dTTP (module M00938, complete in this genome)
Step 1: UDP <=> dUDP. Reaction R02018 (RnrL, 106470144, 106472549, 106473940), as in step 7 of module M00053.
Step 2: dUDP <=> dUTP. Reaction R02331 (106467743, nmdyn-D7, 106473054, 106477330), as in step 8 of module M00053.
Step 3: dUTP <=> dUMP. dUTP + H2O <=> dUMP + Diphosphate (R02100, EC 3.6.1.23). Catalysed by dUTP diphosphatase: dUTPase (106473580).
Step 4: dUMP <=> dTMP. dUMP + 5,10-Methylenetetrahydrofolate <=> Dihydrofolate + dTMP (R02101, EC 2.1.1.45). Catalysed by thymidylate synthase: 106462797.
Step 5: dTMP <=> dTDP. ATP + dTMP <=> ADP + dTDP (R02094, EC 2.7.4.9). Catalysed by dTMP kinase: 106472663.
Step 6: dTDP <=> dTTP. ATP + dTDP <=> ADP + dTTP (R02093, EC 2.7.4.6). Catalysed by nucleoside-diphosphate kinase: 106467743, nmdyn-D7, 106473054, 106477330.

Guanine ribonucleotide biosynthesis, IMP => GDP,GTP (module M00050, complete in this genome)
Step 1: IMP <=> Xanthosine 5'-phosphate. IMP + NAD+ + H2O <=> Xanthosine 5'-phosphate + NADH + H+ (R01130, EC 1.1.1.205). Catalysed by IMP dehydrogenase: 106462730, 106473131.
Step 2: Xanthosine 5'-phosphate <=> GMP. ATP + Xanthosine 5'-phosphate + Ammonia <=> AMP + Diphosphate + GMP (R01230, EC 6.3.5.2). Catalysed by GMP synthase (glutamine-hydrolysing): bur (106457909), 106459702. Alternatively: ATP + Xanthosine 5'-phosphate + L-Glutamine + H2O <=> AMP + Diphosphate + GMP + L-Glutamate (R01231, EC 6.3.5.2). Catalysed by GMP synthase (glutamine-hydrolysing): bur, 106459702.
Step 3: GMP <=> GDP. ATP + GMP <=> ADP + GDP (R00332, EC 2.7.4.8). Catalysed by guanylate kinase: 106457910, 106473615, 106476566.
Step 4: GDP <=> GTP. ATP + GDP <=> ADP + GTP (R00330, EC 2.7.4.6). Catalysed by nucleoside-diphosphate kinase: 106467743, nmdyn-D7, 106473054, 106477330.

Pyrimidine ribonucleotide biosynthesis, UMP => UDP/UTP,CDP/CTP (module M00052, complete in this genome)
Step 1: UMP <=> UDP. ATP + UMP <=> ADP + UDP (R00158, EC 2.7.4.14). Catalysed by UMP-CMP kinase: 106457461, 106473294.
Step 2: UDP <=> UTP. ATP + UDP <=> ADP + UTP (R00156, EC 2.7.4.6). Catalysed by nucleoside-diphosphate kinase: 106467743, nmdyn-D7, 106473054, 106477330.
Step 3: UTP <=> CTP. ATP + UTP + Ammonia <=> ADP + Orthophosphate + CTP (R00571, EC 6.3.4.2). Catalysed by CTP synthase: Ctps (106459488), 106472003. Alternatively: ATP + UTP + L-Glutamine + H2O <=> ADP + Orthophosphate + CTP + L-Glutamate (R00573, EC 6.3.4.2). Catalysed by CTP synthase: Ctps, 106472003.
Step 4: CTP <=> CDP. ATP + CDP <=> ADP + CTP (R00570, EC 2.7.4.6). Catalysed by nucleoside-diphosphate kinase: 106467743, nmdyn-D7, 106473054, 106477330.

Tyrosine degradation, tyrosine => homogentisate (module M00044, complete in this genome)
Step 1: L-Tyrosine <=> 3-(4-Hydroxyphenyl)pyruvate. L-Tyrosine + 2-Oxoglutarate <=> 3-(4-Hydroxyphenyl)pyruvate + L-Glutamate (R00734, EC 2.6.1.1, 2.6.1.5). Catalysed by tyrosine aminotransferase: 106461800, 106465145; aspartate aminotransferase, cytoplasmic: Got1 (106462408); aspartate aminotransferase, mitochondrial: Got2 (106474906).
Step 2: 3-(4-Hydroxyphenyl)pyruvate <=> Homogentisate. 3-(4-Hydroxyphenyl)pyruvate + Oxygen <=> Homogentisate + CO2 (R02521, EC 1.13.11.27). Catalysed by 4-hydroxyphenylpyruvate dioxygenase: 106468360.
Step 3: Homogentisate <=> 4-Maleylacetoacetate. Homogentisate + Oxygen <=> 4-Maleylacetoacetate (R02519, EC 1.13.11.5). Catalysed by homogentisate 1,2-dioxygenase: 106469027, 106473344.
Step 4: 4-Maleylacetoacetate <=> 4-Fumarylacetoacetate (R03181, EC 5.2.1.2). Catalysed by maleylacetoacetate isomerase: 106471206.
Step 5: 4-Fumarylacetoacetate <=> Acetoacetate + Fumarate. Acetoacetate + Fumarate <=> 4-Fumarylacetoacetate + H2O (R01364, EC 3.7.1.2). Catalysed by fumarylacetoacetase: Faa (106459997).

Coenzyme A biosynthesis, pantothenate => CoA (module M00120, complete in this genome)
Step 1: Pantothenate <=> D-4'-Phosphopantothenate. ATP + Pantothenate <=> ADP + D-4'-Phosphopantothenate (R03018, EC 2.7.1.33). Catalysed by type II pantothenate kinase: 106459386, fbl (106464171).
Step 2: D-4'-Phosphopantothenate <=> (R)-4'-Phosphopantothenoyl-L-cysteine. ATP + D-4'-Phosphopantothenate + L-Cysteine <=> AMP + Diphosphate + (R)-4'-Phosphopantothenoyl-L-cysteine (R04230, EC 6.3.2.51). Catalysed by phosphopantothenate---cysteine ligase (ATP): Ppcs (106471035).
Step 3: (R)-4'-Phosphopantothenoyl-L-cysteine <=> Pantetheine 4'-phosphate. (R)-4'-Phosphopantothenoyl-L-cysteine <=> Pantetheine 4'-phosphate + CO2 (R03269, EC 4.1.1.36). Catalysed by phosphopantothenoylcysteine decarboxylase: Ppcdc (106475950).
Step 4: Pantetheine 4'-phosphate <=> Dephospho-CoA. ATP + Pantetheine 4'-phosphate <=> Diphosphate + Dephospho-CoA (R03035, EC 2.7.7.3). Catalysed by phosphopantetheine adenylyltransferase / dephospho-CoA kinase: Ppat-Dpck (106463185).
Step 5: Dephospho-CoA <=> CoA. ATP + Dephospho-CoA <=> ADP + CoA (R00130, EC 2.7.1.24). Catalysed by phosphopantetheine adenylyltransferase / dephospho-CoA kinase: Ppat-Dpck.

N-glycan precursor trimming (module M00073, complete in this genome)
Step 1: (Glc)3 (GlcNAc)2 (Man)9 (Asn)1 <=> (Glc)2 (GlcNAc)2 (Man)9 (Asn)1. H2O + G00009 <=> beta-D-Glucose + G00171 (R05979, EC 3.2.1.106). Catalysed by mannosyl-oligosaccharide glucosidase: GCS1 (106459466).
Step 2: (Glc)2 (GlcNAc)2 (Man)9 (Asn)1 <=> (Glc)1 (GlcNAc)2 (Man)9 (Asn)1. H2O + G00171 <=> D-Glucose + G00010 (R05980, EC 3.2.1.207). Catalysed by mannosyl-oligosaccharide alpha-1,3-glucosidase: GCS2alpha (106458825).
Step 3: (Glc)1 (GlcNAc)2 (Man)9 (Asn)1 <=> (GlcNAc)2 (Man)9 (Asn)1. H2O + G00010 <=> D-Glucose + G00011 (R05981, EC 3.2.1.207). Catalysed by mannosyl-oligosaccharide alpha-1,3-glucosidase: GCS2alpha.
Step 4: (GlcNAc)2 (Man)9 (Asn)1 <=> (GlcNAc)2 (Man)8 (Asn)1. H2O + G00011 <=> D-Mannose + G10694 (R06722, EC 3.2.1.209). Catalysed by endoplasmic reticulum Man9GlcNAc2 1,2-alpha-mannosidase: 106459474, 106462474.
Step 5: (GlcNAc)2 (Man)8 (Asn)1 <=> (GlcNAc)2 (Man)5 (Asn)1. G10694 + 3 H2O <=> G00012 + 3 D-Mannose (R12479, EC 3.2.1.113). Catalysed by mannosyl-oligosaccharide alpha-1,2-mannosidase: 106473573, 106478713.

Keratan sulfate degradation (module M00079, complete in this genome)
Step 1: Keratan sulfate <=> (Gal)2 (GlcNAc)2 (S)3. Reaction R07805. No gene is listed for this step.
Step 2: (Gal)2 (GlcNAc)2 (S)3 <=> (Gal)2 (GlcNAc)2 (S)2. G01945 + H2O <=> G01977 + Sulfate (R07806, EC 3.1.6.4). Catalysed by N-acetylgalactosamine-6-sulfatase: 106468150.
Step 3: (Gal)2 (GlcNAc)2 (S)2 <=> (Gal)1 (GlcNAc)2 (S)2. G01977 + H2O <=> G13073 + D-Galactose (R07807, EC 3.2.1.23). Catalysed by beta-galactosidase: 106467678.
Step 4: (Gal)1 (GlcNAc)2 (S)2 <=> (Gal)1 (GlcNAc)2 (S)1. G13073 + H2O <=> G13074 + Sulfate (R07808, EC 3.1.6.14). Catalysed by N-acetylglucosamine-6-sulfatase: 106478422.
Step 5: (Gal)1 (GlcNAc)2 (S)1 <=> (Gal)1 (GlcNAc)1 (S)1. G13074 + H2O <=> G01391 + N-Acetyl-D-glucosamine (R07809, EC 3.2.1.52). Catalysed by hexosaminidase: 106459098, 106464733, 106471210.
- Alternative to steps 4-5: (Gal)1 (GlcNAc)2 (S)2 <=> (Gal)1 (GlcNAc)1 (S)1. G13073 + H2O <=> G01391 + N-Acetyl-D-glucosamine 6-sulfate (R07810, EC 3.2.1.52). Catalysed by hexosaminidase: 106459098, 106464733, 106471210.

Molybdenum cofactor biosynthesis, GTP => molybdenum cofactor (module M00880, complete in this genome)
Step 1: GTP <=> (8S)-3',8-Cyclo-7,8-dihydroguanosine 5'-triphosphate. GTP + S-Adenosyl-L-methionine + Reduced acceptor <=> (8S)-3',8-Cyclo-7,8-dihydroguanosine 5'-triphosphate + 5'-Deoxyadenosine + L-Methionine + Acceptor (R09394, EC 4.1.99.22). Catalysed by GTP 3',8-cyclase / cyclic pyranopterin monophosphate synthase: Mocs1 (106465052).
Step 2: (8S)-3',8-Cyclo-7,8-dihydroguanosine 5'-triphosphate <=> Precursor Z. (8S)-3',8-Cyclo-7,8-dihydroguanosine 5'-triphosphate + H2O <=> Precursor Z + Diphosphate (R11372, EC 4.6.1.17). Catalysed by GTP 3',8-cyclase / cyclic pyranopterin monophosphate synthase: Mocs1.
Step 3: Precursor Z <=> Molybdopterin. Precursor Z + 2 Thiocarboxy-[sulfur-carrier protein] <=> Molybdopterin + 2 Sulfur-carrier protein (R09395, EC 2.8.1.12). Catalysed by molybdopterin synthase catalytic subunit: Mocs2B (106471979).
Step 4: Molybdopterin <=> Adenylated molybdopterin. ATP + Molybdopterin <=> Diphosphate + Adenylated molybdopterin (R09726, EC 2.7.7.75). Catalysed by gephyrin: cin (106461525).
Step 5: Adenylated molybdopterin <=> Molybdoenzyme molybdenum cofactor. Adenylated molybdopterin + Molybdate <=> Molybdoenzyme molybdenum cofactor + AMP + H2O (R09735, EC 2.10.1.1). Catalysed by gephyrin: cin.

Methionine degradation (module M00035, complete in this genome)
Step 1: L-Methionine <=> S-Adenosyl-L-methionine. Reaction R00177 (106458149, 106464003, 106464150, 106471427, 106472780), as in step 1 of module M00034.
Step 2: S-Adenosyl-L-methionine <=> S-Adenosyl-L-homocysteine. S-Adenosyl-L-methionine + DNA cytosine <=> S-Adenosyl-L-homocysteine + 5-Methylcytosine in DNA (R04858, EC 2.1.1.37). Catalysed by DNA (cytosine-5)-methyltransferase 1: 106464945; DNA (cytosine-5)-methyltransferase 3: 106460451, 106470124.
Step 3: S-Adenosyl-L-homocysteine <=> L-Homocysteine. S-Adenosyl-L-homocysteine + H2O <=> Adenosine + L-Homocysteine (R00192, EC 3.13.2.1). Catalysed by adenosylhomocysteinase: 106463379, 106472379, Ahcy (106474255).
Step 4: L-Serine + L-Homocysteine <=> L-Cystathionine. L-Serine + L-Homocysteine <=> L-Cystathionine + H2O (R01290, EC 4.2.1.22). Catalysed by cystathionine beta-synthase: 106473377.

Adenine ribonucleotide biosynthesis, IMP => ADP,ATP (module M00049, complete in this genome)
Step 1: IMP <=> N6-(1,2-Dicarboxyethyl)-AMP. GTP + IMP + L-Aspartate <=> GDP + Orthophosphate + N6-(1,2-Dicarboxyethyl)-AMP (R01135, EC 6.3.4.4). Catalysed by adenylosuccinate synthase: Adss (106467750).
Step 2: N6-(1,2-Dicarboxyethyl)-AMP <=> AMP. N6-(1,2-Dicarboxyethyl)-AMP <=> Fumarate + AMP (R01083, EC 4.3.2.2). Catalysed by adenylosuccinate lyase: Adsl.
Step 3: AMP => ADP. ATP + AMP <=> 2 ADP (R00127, EC 2.7.4.3). Catalysed by adenylate kinase: 106459840, Ak2 (106463442), 106473870; adenylate kinase: 106458376, 106473880. Alternatively: Nucleoside triphosphate + AMP <=> NDP + ADP (R00333, EC 2.7.4.10). Catalysed by nucleoside-triphosphate--adenylate kinase: 106470721, 106474269.
Step 4: ADP <=> ATP. ATP + NDP <=> ADP + Nucleoside triphosphate (R00331, EC 2.7.4.6). Catalysed by nucleoside-diphosphate kinase: 106467743, nmdyn-D7, 106473054, 106477330.

Inositol phosphate metabolism, PI=> PIP2 => Ins(1,4,5)P3 => Ins(1,3,4,5)P4 (module M00130, complete in this genome)
Step 1: 1-Phosphatidyl-D-myo-inositol <=> 1-Phosphatidyl-1D-myo-inositol 4-phosphate. ATP + 1-Phosphatidyl-D-myo-inositol <=> ADP + 1-Phosphatidyl-1D-myo-inositol 4-phosphate (R03361, EC 2.7.1.67). Catalysed by phosphatidylinositol 4-kinase A: Pi4KIIIalpha (106459677); phosphatidylinositol 4-kinase B: 106457848, 106458307, 106470260.
Step 2: 1-Phosphatidyl-1D-myo-inositol 4-phosphate <=> 1-Phosphatidyl-D-myo-inositol 4,5-bisphosphate. ATP + 1-Phosphatidyl-1D-myo-inositol 4-phosphate <=> ADP + 1-Phosphatidyl-D-myo-inositol 4,5-bisphosphate (R03469, EC 2.7.1.68). Catalysed by 1-phosphatidylinositol-4-phosphate 5-kinase: PIP4K (106458446), 106458732, 106472698, 106475515.
Step 3: 1-Phosphatidyl-D-myo-inositol 4,5-bisphosphate <=> D-myo-Inositol 1,4,5-trisphosphate. 1-Phosphatidyl-D-myo-inositol 4,5-bisphosphate + H2O <=> D-myo-Inositol 1,4,5-trisphosphate + 1,2-Diacyl-sn-glycerol (R03435, EC 3.1.4.11). Catalysed by phosphatidylinositol phospholipase C, gamma-1: sl (106465601); phosphatidylinositol phospholipase C, delta: 106467498, 106470864; phosphatidylinositol phospholipase C, beta: 106457626, 106463950, 106466317, 106467342, 106468734; phosphatidylinositol phospholipase C, epsilon: 106457381.
Step 4: D-myo-Inositol 1,4,5-trisphosphate <=> 1D-myo-Inositol 1,3,4,5-tetrakisphosphate. ATP + D-myo-Inositol 1,4,5-trisphosphate <=> ADP + 1D-myo-Inositol 1,3,4,5-tetrakisphosphate (R03433, EC 2.7.1.127). Catalysed by 1D-myo-inositol-triphosphate 3-kinase: 106457876, 106460100, 106472482, IP3K2 (106475594), 106477325, 106478240.

C1-unit interconversion, eukaryotes (module M00141, complete in this genome)
Step 1: Tetrahydrofolate <=> 5,10-Methylenetetrahydrofolate. 5,10-Methylenetetrahydrofolate + Glycine + H2O <=> Tetrahydrofolate + L-Serine (R00945, EC 2.1.2.1). Catalysed by glycine hydroxymethyltransferase: 106459831, 106466860.
Step 2: 5,10-Methylenetetrahydrofolate <=> 5,10-Methenyltetrahydrofolate. 5,10-Methylenetetrahydrofolate + NADP+ <=> 5,10-Methenyltetrahydrofolate + NADPH (R01220, EC 1.5.1.5). Catalysed by methylenetetrahydrofolate dehydrogenase (NADP+) / methenyltetrahydrofolate cyclohydrolase / formyltetrahydrofolate synthetase: pug (106463248).
Step 3: 5,10-Methenyltetrahydrofolate <=> 10-Formyltetrahydrofolate. 5,10-Methenyltetrahydrofolate + H2O <=> 10-Formyltetrahydrofolate + H+ (R01655, EC 3.5.4.9). Catalysed by methylenetetrahydrofolate dehydrogenase (NADP+) / methenyltetrahydrofolate cyclohydrolase / formyltetrahydrofolate synthetase: pug.
Step 4: 10-Formyltetrahydrofolate <=> Tetrahydrofolate. Tetrahydrofolate + Formate + ATP <=> ADP + Orthophosphate + 10-Formyltetrahydrofolate (R00943, EC 6.3.4.3). Catalysed by methylenetetrahydrofolate dehydrogenase (NADP+) / methenyltetrahydrofolate cyclohydrolase / formyltetrahydrofolate synthetase: pug.

Glycosaminoglycan biosynthesis, linkage tetrasaccharide (module M00057, complete in this genome)
Step 1: [Protein]-L-serine <=> (Xyl)1 (Ser)1. UDP-D-xylose + [Protein]-L-serine <=> UDP + G00154 (R05925, EC 2.4.2.26). Catalysed by protein xylosyltransferase: 106459706, oxt (106460975).
Step 2: (Xyl)1 (Ser)1 <=> (Gal)1 (Xyl)1 (Ser)1. UDP-D-galactose + G00154 <=> UDP + G00155 (R05926, EC 2.4.1.133). Catalysed by xylosylprotein 4-beta-galactosyltransferase: beta4GalT7 (106462042).
Step 3: (Gal)1 (Xyl)1 (Ser)1 <=> (Gal)2 (Xyl)1 (Ser)1. UDP-D-galactose + G00155 <=> UDP + G00156 (R05927, EC 2.4.1.134). Catalysed by galactosylxylosylprotein 3-beta-galactosyltransferase: 106473282.
Step 4: (Gal)2 (Xyl)1 (Ser)1 <=> (Gal)2 (GlcA)1 (Xyl)1 (Ser)1. UDP-D-glucuronate + G00156 <=> UDP + G00157 (R05928, EC 2.4.1.135). Catalysed by galactosylgalactosylxylosylprotein 3-beta-glucuronosyltransferase 3: 106457048, 106457629, 106466316, 106471034.

Glycine cleavage system (module M00621, complete in this genome)
Step 1: Glycine + Lipoylprotein <=> [Protein]-S8-aminomethyldihydrolipoyllysine + CO2 (R03425, EC 1.4.4.2). Catalysed by glycine cleavage system P protein (glycine dehydrogenase): 106466722.
Step 2: [Protein]-S8-aminomethyldihydrolipoyllysine + Tetrahydrofolate <=> Dihydrolipoylprotein + 5,10-Methylenetetrahydrofolate + Ammonia (R04125, EC 2.1.2.10). Catalysed by glycine cleavage system T protein (aminomethyltransferase): 106478601.
Step 3: Dihydrolipoylprotein <=> Lipoylprotein. Dihydrolipoylprotein + NAD+ <=> Lipoylprotein + NADH + H+ (R03815, EC 1.8.1.4). Catalysed by dihydrolipoyl dehydrogenase: 106471485.
Step 4: From the substrate of step 2: Glycine + Tetrahydrofolate <=> Ammonia + 5,10-Methylenetetrahydrofolate. Glycine + Tetrahydrofolate + NAD+ <=> 5,10-Methylenetetrahydrofolate + Ammonia + CO2 + NADH + H+ (R01221, EC 1.4.1.27). Catalysed by glycine cleavage system P protein (glycine dehydrogenase): 106466722; dihydrolipoyl dehydrogenase: 106471485; glycine cleavage system T protein (aminomethyltransferase): 106478601.

Galactose degradation, Leloir pathway, galactose => alpha-D-glucose-1P (module M00632, complete in this genome)
Step 1: D-Galactose <=> alpha-D-Galactose (R10619, EC 5.1.3.3). Catalysed by aldose 1-epimerase: 106468576.
Step 2: alpha-D-Galactose <=> alpha-D-Galactose 1-phosphate. ATP + alpha-D-Galactose <=> ADP + alpha-D-Galactose 1-phosphate (R01092, EC 2.7.1.6). Catalysed by galactokinase: 106465645.
Step 3: alpha-D-Galactose 1-phosphate + UDP-glucose <=> UDP-alpha-D-galactose + D-Glucose 1-phosphate. UDP-glucose + alpha-D-Galactose 1-phosphate <=> D-Glucose 1-phosphate + UDP-alpha-D-galactose (R00955, EC 2.7.7.12). Catalysed by UDPglucose--hexose-1-phosphate uridylyltransferase: Galt (106458403).
Step 4: UDP-alpha-D-galactose <=> UDP-glucose. UDP-glucose <=> UDP-alpha-D-galactose (R00291, EC 5.1.3.2). Catalysed by UDP-glucose 4-epimerase: 106457390, 106458003, 106468168, 106468886, 106470562, 106472221, 106473694, 106474411, 106478084.

Fatty acid biosynthesis, initiation (module M00082, complete in this genome)
Step 1: Acetyl-CoA <=> Malonyl-CoA. ATP + Acetyl-CoA + HCO3- <=> ADP + Orthophosphate + Malonyl-CoA (R00742, EC 6.4.1.2). Catalysed by acetyl-CoA carboxylase / biotin carboxylase 1: 106456834, 106467551.
Step 2: Malonyl-CoA <=> Malonyl-[acyl-carrier protein]. Malonyl-CoA + Acyl-carrier protein <=> CoA + Malonyl-[acyl-carrier protein] (R01626, EC 2.3.1.39, 2.3.1.85). Catalysed by [acyl-carrier-protein] S-malonyltransferase: beg (106459868); fatty acid synthase, animal type: FASN1.
Step 3: From the substrate of step 1: Acetyl-CoA <=> Acetyl-[acyl-carrier protein]. Acetyl-CoA + Acyl-carrier protein <=> CoA + Acetyl-[acyl-carrier protein] (R01624, EC 2.3.1.85). Catalysed by fatty acid synthase, animal type: FASN1.
Step 4: Acetyl-[acyl-carrier protein] + Malonyl-[acyl-carrier protein] <=> Acetoacetyl-[acp]. Reaction R04355 (FASN1, 106469643), as in step 1 of module M00083.

Triacylglycerol biosynthesis (module M00089, complete in this genome)
Step 1: sn-Glycerol 3-phosphate <=> 1-Acyl-sn-glycerol 3-phosphate. sn-Glycerol 3-phosphate + Acyl-CoA <=> 1-Acyl-sn-glycerol 3-phosphate + CoA (R00851, EC 2.3.1.15). Catalysed by glycerol-3-phosphate O-acyltransferase 1/2: 106463112, mino (106468916); glycerol-3-phosphate O-acyltransferase 3/4: 106456843, 106469301.
Step 2: 1-Acyl-sn-glycerol 3-phosphate <=> Phosphatidate. Phosphatidate + CoA <=> 1-Acyl-sn-glycerol 3-phosphate + Acyl-CoA (R02241, EC 2.3.1.51). Catalysed by lysophosphatidate acyltransferase: Agpat1 (106459480); lysocardiolipin and lysophospholipid acyltransferase: 106457856; lysophospholipid acyltransferase 1/2: 106457991, 106461826, 106471162; lysophosphatidic acid acyltransferase / lysophosphatidylinositol acyltransferase: 106464361; lysophosphatidiate acyltransferase: 106457802.
Step 3: Phosphatidate <=> 1,2-Diacyl-sn-glycerol. Phosphatidate + H2O <=> 1,2-Diacyl-sn-glycerol + Orthophosphate (R02239, EC 3.1.3.4). Catalysed by phospholipid phosphatase: 106461424, 106466944, 106468157, 106470867, 106472963; phosphatidate phosphatase LPIN: Lpin (106467096).
Step 4: 1,2-Diacyl-sn-glycerol <=> Triacylglycerol. Triacylglycerol + CoA <=> 1,2-Diacyl-sn-glycerol + Acyl-CoA (R02251, EC 2.3.1.20). Catalysed by diacylglycerol O-acyltransferase 1: 106458216, 106470606.

UDP-GlcNAc biosynthesis, eukaryotes, Fru-6P => UDP-GlcNAc (module M00892, complete in this genome)
Step 1: D-Fructose 6-phosphate <=> D-Glucosamine 6-phosphate. L-Glutamine + D-Fructose 6-phosphate <=> L-Glutamate + D-Glucosamine 6-phosphate (R00768, EC 2.6.1.16). Catalysed by glutamine---fructose-6-phosphate transaminase (isomerizing): 106457983, 106463953, 106471406, 106478540.
Step 2: D-Glucosamine 6-phosphate <=> N-Acetyl-D-glucosamine 6-phosphate. Acetyl-CoA + D-Glucosamine 6-phosphate <=> CoA + N-Acetyl-D-glucosamine 6-phosphate (R02058, EC 2.3.1.4). Catalysed by glucosamine-phosphate N-acetyltransferase: Gnpnat (106466319).
Step 3: N-Acetyl-D-glucosamine 6-phosphate <=> N-Acetyl-alpha-D-glucosamine 1-phosphate (R08193, EC 5.4.2.3). Catalysed by phosphoacetylglucosamine mutase: nst (106469741).
Step 4: N-Acetyl-alpha-D-glucosamine 1-phosphate <=> UDP-N-acetyl-alpha-D-glucosamine. UTP + N-Acetyl-alpha-D-glucosamine 1-phosphate <=> Diphosphate + UDP-N-acetyl-alpha-D-glucosamine (R00416, EC 2.7.7.23). Catalysed by UDP-N-acetylglucosamine/UDP-N-acetylgalactosamine diphosphorylase: 106466645, 106468512, 106472792.

Proline metabolism (module M00972, complete in this genome)
Step 1: L-Ornithine <=> L-Glutamate 5-semialdehyde. L-Ornithine + 2-Oxoglutarate <=> L-Glutamate 5-semialdehyde + L-Glutamate (R00667, EC 2.6.1.13). Catalysed by ornithine--oxo-acid transaminase: Oat (106460030).
Step 2: L-Glutamate 5-semialdehyde <=> (S)-1-Pyrroline-5-carboxylate. L-Glutamate 5-semialdehyde <=> (S)-1-Pyrroline-5-carboxylate + H2O (R03314). Non-enzymatic.
Step 3: (S)-1-Pyrroline-5-carboxylate <=> L-Proline. L-Proline + NAD+ <=> (S)-1-Pyrroline-5-carboxylate + NADH + H+ (R01248, EC 1.5.1.2). Catalysed by pyrroline-5-carboxylate reductase: 106458934, 106469994. Alternatively: L-Proline + NADP+ <=> (S)-1-Pyrroline-5-carboxylate + NADPH + H+ (R01251, EC 1.5.1.2). Catalysed by pyrroline-5-carboxylate reductase: 106458934, 106469994.
Step 4: L-Proline <=> (S)-1-Pyrroline-5-carboxylate. L-Proline + Quinone <=> (S)-1-Pyrroline-5-carboxylate + Hydroquinone (R01253, EC 1.5.5.2). Catalysed by proline dehydrogenase: 106459343, 106462358, 106475310.

GPI-anchor remodeling (module M00983, complete in this genome)
Step 1: C22970 <=> C22971. C22970 + H2O <=> C22971 + Hexadecanoic acid (R13398, EC 3.-.-.-). Catalysed by GPI inositol-deacylase: 106464344.
Step 2: C22971 <=> C22963. C22971 + H2O <=> C22963 + Ethanolamine phosphate (R13399, EC 3.1.-.-). Catalysed by ethanolamine phosphate phosphodiesterase: PGAP5 (106470758).
Step 3: C22963 <=> C22964. C22963 + H2O <=> C22964 + Unsaturated fatty acid (R13394, EC 3.1.1.-). Catalysed by post-GPI attachment to proteins factor 3: PGAP3 (106477607).
Step 4: C22964 <=> C22965. C22964 + Stearoyl-CoA <=> C22965 + CoA (R13396, EC 2.3.1.-). Catalysed by post-GPI attachment to proteins factor 2: 106475607, 106478028.

Serine biosynthesis, glycerate-3P => serine (module M00020, complete in this genome)
Step 1: 3-Phospho-D-glycerate <=> 3-Phosphonooxypyruvate. 3-Phospho-D-glycerate + NAD+ <=> 3-Phosphonooxypyruvate + NADH + H+ (R01513, EC 1.1.1.95). Catalysed by D-3-phosphoglycerate dehydrogenase / 2-oxoglutarate reductase: 106478777.
Step 2: 3-Phosphonooxypyruvate <=> O-Phospho-L-serine. O-Phospho-L-serine + 2-Oxoglutarate <=> 3-Phosphonooxypyruvate + L-Glutamate (R04173, EC 2.6.1.52). Catalysed by phosphoserine aminotransferase: 106474188.
Step 3: O-Phospho-L-serine <=> L-Serine. O-Phospho-L-serine + H2O <=> L-Serine + Orthophosphate (R00582, EC 3.1.3.3). Catalysed by phosphoserine phosphatase: aay (106474656).

GABA (gamma-Aminobutyrate) shunt (module M00027, complete in this genome)
Step 1: L-Glutamate <=> 4-Aminobutanoate. L-Glutamate <=> 4-Aminobutanoate + CO2 (R00261, EC 4.1.1.15). Catalysed by glutamate decarboxylase: 106459927, 106467064, 106467701.
Step 2: 4-Aminobutanoate <=> Succinate semialdehyde. 4-Aminobutanoate + 2-Oxoglutarate <=> Succinate semialdehyde + L-Glutamate (R01648, EC 2.6.1.19). Catalysed by 4-aminobutyrate aminotransferase / (S)-3-amino-2-methylpropionate transaminase: Gabat (106468547).
Step 3: Succinate semialdehyde <=> Succinate. Succinate semialdehyde + NAD+ + H2O <=> Succinate + NADH + H+ (R00713, EC 1.2.1.24). Catalysed by succinate-semialdehyde dehydrogenase: Ssadh (106478742).

Glycosaminoglycan biosynthesis, chondroitin sulfate backbone (module M00058, complete in this genome)
Step 1: (Gal)2 (GlcA)1 (Xyl)1 (Ser)1 <=> (Gal)2 (GalNAc)1 (GlcA)1 (Xyl)1 (Ser)1. UDP-N-acetyl-D-galactosamine + G00157 <=> UDP + G00158 (R05929, EC 2.4.1.174). Catalysed by chondroitin sulfate N-acetylgalactosaminyltransferase 1/2: Csgalnact (106457953).
Step 2: (Gal)2 (GalNAc)1 (GlcA)1 (Xyl)1 (Ser)1 <=> (Gal)2 (GalNAc)1 (GlcA)2 (Xyl)1 (Ser)1. UDP-D-glucuronate + G00158 <=> UDP + G00159 (R05931, EC 2.4.1.226). Catalysed by chondroitin polymerizing factor: Chpf (106463183); chondroitin sulfate synthase: Chsy (106469315).
Step 3: (Gal)2 (GalNAc)1 (GlcA)2 (Xyl)1 (Ser)1 <=> (Gal)2 (GalNAc)2 (GlcA)2 (Xyl)1 (Ser)1. UDP-N-acetyl-D-galactosamine + G00159 <=> UDP + G00160 (R05932, EC 2.4.1.175). Catalysed by chondroitin polymerizing factor: Chpf; chondroitin sulfate synthase: Chsy.

Glycosaminoglycan biosynthesis, heparan sulfate backbone (module M00059, complete in this genome)
Step 1: (Gal)2 (GlcA)1 (Xyl)1 (Ser)1 <=> (Gal)2 (GlcA)1 (GlcNAc)1 (Xyl)1 (Ser)1. UDP-N-acetyl-D-glucosamine + G00157 <=> UDP + G00162 (R05930, EC 2.4.1.223). Catalysed by alpha-1,4-N-acetylglucosaminyltransferase EXTL3: botv (106471727).
Step 2: (Gal)2 (GlcA)1 (GlcNAc)1 (Xyl)1 (Ser)1 <=> (Gal)2 (GlcA)2 (GlcNAc)1 (Xyl)1 (Ser)1. UDP-D-glucuronate + G00162 <=> UDP + G00163 (R05935, EC 2.4.1.225). Catalysed by glucuronyl/N-acetylglucosaminyl transferase EXT1: 106458350, 106460090, 106473945; glucuronyl/N-acetylglucosaminyl transferase EXT2: sotv (106478475).
Step 3: (Gal)2 (GlcA)2 (GlcNAc)1 (Xyl)1 (Ser)1 <=> (Gal)2 (GlcA)2 (GlcNAc)2 (Xyl)1 (Ser)1. UDP-N-acetyl-D-glucosamine + G00163 <=> UDP + G00164 (R05936, EC 2.4.1.224). Catalysed by alpha-1,4-N-acetylglucosaminyltransferase EXTL3: botv.

Proline biosynthesis, glutamate => proline (module M00015, complete in this genome)
Step 1: L-Glutamate <=> L-Glutamyl 5-phosphate. ATP + L-Glutamate <=> ADP + L-Glutamyl 5-phosphate (R00239, EC 2.7.2.11). Catalysed by delta-1-pyrroline-5-carboxylate synthetase: 106458929.
Step 2: L-Glutamyl 5-phosphate <=> L-Glutamate 5-semialdehyde. L-Glutamate 5-semialdehyde + Orthophosphate + NADP+ <=> L-Glutamyl 5-phosphate + NADPH + H+ (R03313, EC 1.2.1.41). Catalysed by delta-1-pyrroline-5-carboxylate synthetase: 106458929.
Step 3: L-Glutamate 5-semialdehyde <=> (S)-1-Pyrroline-5-carboxylate. L-Glutamate 5-semialdehyde <=> (S)-1-Pyrroline-5-carboxylate + H2O (R03314). Non-enzymatic.
Step 4: (S)-1-Pyrroline-5-carboxylate <=> L-Proline. Reaction R01251 (106458934, 106469994), as in step 3 of module M00972.

Acylglycerol degradation (module M00098, complete in this genome)
Step 1: Triacylglycerol <=> 1,2-Diacyl-sn-glycerol. Triacylglycerol + H2O <=> 1,2-Diacyl-sn-glycerol + Fatty acid (R02250, EC 3.1.1.3). Catalysed by pancreatic triacylglycerol lipase: 106460774, 106463938, 106466507, 106469535, 106474969, 106478399; pancreatic lipase-related protein 1: 106457427, 106468944; pancreatic lipase-related protein 2: 106465349.
Step 2: 1,2-Diacyl-sn-glycerol <=> 1-Acylglycerol. 1,2-Diacyl-sn-glycerol + H2O <=> 1-Acylglycerol + Fatty acid (R02687, EC 3.1.1.3). Catalysed by pancreatic triacylglycerol lipase: 106460774, 106463938, 106466507, 106469535, 106474969, 106478399; pancreatic lipase-related protein 1: 106457427, 106468944; pancreatic lipase-related protein 2: 106465349.
Step 3: 1-Acylglycerol <=> Glycerol. 1-Acylglycerol + H2O <=> Glycerol + Fatty acid (R01351, EC 3.1.1.23). Catalysed by acylglycerol lipase: 106456914, 106469011, 111088653; abhydrolase domain-containing protein 16A: 106456986.

Propanoyl-CoA metabolism, propanoyl-CoA => succinyl-CoA (module M00741, complete in this genome)
Step 1: Propanoyl-CoA <=> (S)-Methylmalonyl-CoA. ATP + Propanoyl-CoA + HCO3- <=> ADP + Orthophosphate + (S)-Methylmalonyl-CoA (R01859, EC 6.4.1.3). Catalysed by propionyl-CoA carboxylase alpha subunit: 106462815; propionyl-CoA carboxylase beta subunit: 106471478.
Step 2: (S)-Methylmalonyl-CoA <=> (R)-Methylmalonyl-CoA. (R)-Methylmalonyl-CoA <=> (S)-Methylmalonyl-CoA (R02765, EC 5.1.99.1). Catalysed by methylmalonyl-CoA/ethylmalonyl-CoA epimerase: 106473384.
Step 3: (R)-Methylmalonyl-CoA <=> Succinyl-CoA (R00833, EC 5.4.99.2). Catalysed by methylmalonyl-CoA mutase: 106475200.

UDP-Glc biosynthesis, Glc => UDP-Glc (module M00549, complete in this genome)
Step 1: alpha-D-Glucose <=> alpha-D-Glucose 6-phosphate. Reaction R01786 (106460819, 106461189, 106462448, Hex-A), as in step 1 of module M00001.
Step 2: alpha-D-Glucose 6-phosphate <=> D-Glucose 1-phosphate. D-Glucose 1-phosphate <=> alpha-D-Glucose 6-phosphate (R00959, EC 5.4.2.2). Catalysed by phosphoglucomutase: Pgm1 (106466774).
Step 3: D-Glucose 1-phosphate <=> UDP-glucose. UTP + D-Glucose 1-phosphate <=> Diphosphate + UDP-glucose (R00289, EC 2.7.7.9). Catalysed by UTP--glucose-1-phosphate uridylyltransferase: 106466932, 106468411.

Phosphatidylethanolamine (PE) biosynthesis, ethanolamine => PE (module M00092, complete in this genome)
Step 1: Ethanolamine <=> Ethanolamine phosphate. ATP + Ethanolamine <=> ADP + Ethanolamine phosphate (R01468, EC 2.7.1.82). Catalysed by ethanolamine kinase: 106472633, 106478528; choline/ethanolamine kinase: 106468457.
Step 2: Ethanolamine phosphate <=> CDP-ethanolamine. CTP + Ethanolamine phosphate <=> Diphosphate + CDP-ethanolamine (R02038, EC 2.7.7.14). Catalysed by ethanolamine-phosphate cytidylyltransferase: Pect (106462736).
Step 3: CDP-ethanolamine <=> Phosphatidylethanolamine. CDP-ethanolamine + 1,2-Diacyl-sn-glycerol <=> CMP + Phosphatidylethanolamine (R02057, EC 2.7.8.1). Catalysed by ethanolaminephosphotransferase: 106456926, 106466567, bbc (106468640).

Glycogen biosynthesis, glucose-1P => glycogen/starch (module M00854, complete in this genome)
Step 1: D-Glucose 1-phosphate <=> UDP-glucose. Reaction R00289 (106466932, 106468411), as in step 3 of module M00549.
Step 2: UDP-glucose <=> Amylose. UDP-glucose + Amylose <=> UDP + Amylose (R00292, EC 2.4.1.11). Catalysed by glycogen synthase: GlyS (106459638); glycogenin: 106460449, Gyg (106468832), 106474111.
Step 3: From the substrate of step 1: D-Glucose 1-phosphate <=> ADP-glucose. Reaction R00948. No gene is listed for this step.
Step 4: ADP-glucose <=> Amylose. Reaction R02421. No gene is listed for this step.
Step 5: Amylose <=> Starch (R02110, EC 2.4.1.18). Catalysed by 1,4-alpha-glucan branching enzyme: AGBE (106473244).

Lipoic acid biosynthesis, animals and bacteria, octanoyl-ACP => dihydrolipoyl-H => dihydrolipoyl-E2 (module M00883, complete in this genome)
Step 1: Octanoyl-[acp] <=> [Glycine cleavage system H]-N6-octanoyl-L-lysine. Octanoyl-[acp] + Glycine cleavage system H <=> [Glycine cleavage system H]-N6-octanoyl-L-lysine + Acyl-carrier protein (R12428, EC 2.3.1.181). Catalysed by lipoyl(octanoyl) transferase 2: Lipt2 (106457014).
Step 2: [Glycine cleavage system H]-N6-octanoyl-L-lysine <=> Dihydrolipoylprotein. [Glycine cleavage system H]-N6-octanoyl-L-lysine + [Fe-S] cluster scaffold protein carrying a [4Fe-4S]2+ cluster + 2 S-Adenosyl-L-methionine + 2 Reduced [2Fe-2S] ferredoxin + 8 H+ <=> Dihydrolipoylprotein + [Fe-S] cluster scaffold protein + 2 Hydrogen sulfide + 4 Fe2+ + 2 L-Methionine + 2 5'-Deoxyadenosine + 2 Oxidized [2Fe-2S] ferredoxin (R12424, EC 2.8.1.8). Catalysed by lipoyl synthase: 106470774, 106471645.
Step 3: Dihydrolipoylprotein <=> Enzyme N6-(dihydrolipoyl)lysine. Dihydrolipoylprotein + Lipoyl-carrier protein E2 <=> Glycine cleavage system H + Enzyme N6-(dihydrolipoyl)lysine (R12432, EC 2.3.1.204). Catalysed by lipoyltransferase 1: Lipt1 (106457367).

Betaine metabolism, animals, betaine => glycine (module M00974, complete in this genome)
Step 1: Betaine <=> N,N-Dimethylglycine. Betaine + L-Homocysteine <=> N,N-Dimethylglycine + L-Methionine (R02821, EC 2.1.1.5). Catalysed by betaine-homocysteine S-methyltransferase: 106462891, 106462894, 106462895.
Step 2: N,N-Dimethylglycine <=> Sarcosine. N,N-Dimethylglycine + Tetrahydrofolate + Electron-transferring flavoprotein <=> Sarcosine + 5,10-Methylenetetrahydrofolate + Reduced electron-transferring flavoprotein (R01565, EC 1.5.8.4). Catalysed by dimethylglycine dehydrogenase: 106462892.
Step 3: Sarcosine <=> Glycine. Sarcosine + Tetrahydrofolate + Electron-transferring flavoprotein <=> Glycine + 5,10-Methylenetetrahydrofolate + Reduced electron-transferring flavoprotein (R00611, EC 1.5.8.3). Catalysed by sarcosine dehydrogenase: 106471624.

GDP-Man biosynthesis, Man => GDP-Man (module M01015, complete in this genome)
Step 1: D-Mannose <=> D-Mannose 6-phosphate. ATP + D-Mannose <=> ADP + D-Mannose 6-phosphate (R01326, EC 2.7.1.1). Catalysed by hexokinase: 106460819, 106461189, 106462448, Hex-A.
Step 2: D-Mannose 6-phosphate <=> D-Mannose 1-phosphate (R01818, EC 5.4.2.8). Catalysed by phosphomannomutase: Pmm2 (106463131).
Step 3: D-Mannose 1-phosphate <=> GDP-mannose. GTP + D-Mannose 1-phosphate <=> Diphosphate + GDP-mannose (R00885, EC 2.7.7.13). Catalysed by mannose-1-phosphate guanylyltransferase: Gmppa (106469700), Gmppb (106473264).

Polyamine biosynthesis, arginine => ornithine => putrescine (module M00134, complete in this genome)
Step 1: L-Arginine <=> L-Ornithine. L-Arginine + H2O <=> L-Ornithine + Urea (R00551, EC 3.5.3.1). Catalysed by arginase: 106478391.
Step 2: L-Ornithine <=> Putrescine. L-Ornithine <=> Putrescine + CO2 (R00670, EC 4.1.1.17). Catalysed by ornithine decarboxylase: 106460446, 106462165, 106465866, 106467735.

GABA biosynthesis, eukaryotes, putrescine => GABA (module M00135, complete in this genome)
Step 1: Putrescine <=> N-Acetylputrescine. Reaction R01156. No gene is listed for this step.
Step 2: N-Acetylputrescine <=> N4-Acetylaminobutanal. N-Acetylputrescine + H2O + Oxygen <=> N4-Acetylaminobutanal + Ammonia + Hydrogen peroxide (R04025, EC 1.4.3.4). Catalysed by monoamine oxidase: 106461291, 106467192, 106469830.
